One subsystem of Model Exported from COBRA Toolbox (duartetorreserick/Genome-scale_metabolic_reconstruction), a genome-scale metabolic model of an organism or community that the file does not name: 5 reactions and 65 genes.
The model file names no subsystems; reactions are grouped by the subsystem or pathway that their identifiers have in BiGG, VMH, KEGG or MetaCyc, so a group may be only a fragment of its pathway.

reaction | equation | compartment | EC | gene rule | PMID
ATP phosphohydrolase (protein-secreting) | H2O + ATP → H+ + ADP + phosphate | cytosol | 3.6.1.15, 3.6.1.3 | G_PHVUL.010G116600 or G_PHVUL.003G146400 or G_PHVUL.003G172100 or G_PHVUL.003G194800 or G_PHVUL.003G210300 or G_PHVUL.003G256600 or G_PHVUL.009G167100 or G_PHVUL.009G159300 or G_PHVUL.009G048700 or G_PHVUL.009G048600 or G_PHVUL.009G139100 or G_PHVUL.005G042400 or G_PHVUL.005G131600 or G_PHVUL.005G069600 or G_PHVUL.011G084000 or G_PHVUL.011G054900 or G_PHVUL.011G136100 or G_PHVUL.011G043100 or G_PHVUL.011G174800 or G_PHVUL.008G044800 or G_PHVUL.008G290000 or G_PHVUL.008G016200 or G_PHVUL.008G044900 or G_PHVUL.004G024800 or G_PHVUL.004G025000 or G_PHVUL.004G024900 or G_PHVUL.004G024700 or G_PHVUL.004G102900 or G_PHVUL.004G103500 or G_PHVUL.007G106400 or G_PHVUL.007G076300 or G_PHVUL.001G075200 or G_PHVUL.006G145500 or G_PHVUL.006G220700 or G_PHVUL.006G127800 or G_PHVUL.006G115600 or G_PHVUL.006G000500 or G_PHVUL.002G161000 or G_PHVUL.002G294200 or G_PHVUL.002G116601 or G_PHVUL.002G165700 or G_PHVUL.002G166100 or G_PHVUL.002G166000 or G_PHVUL.002G165800 or G_PHVUL.001G099900 or G_PHVUL.001G100100 or G_PHVUL.002G084900 or G_PHVUL.002G120700 | -
ATP pyrophosphohydrolase | H2O + ATP → H+ + AMP + diphosphate | cytosol | 3.6.1.8 | G_PHVUL.010G082100 or G_PHVUL.003G126800 or G_PHVUL.003G135600 or G_PHVUL.L000462 or G_PHVUL.009G231500 or G_PHVUL.005G165000 or G_PHVUL.011G067900 or G_PHVUL.011G169700 or G_PHVUL.008G013800 or G_PHVUL.007G062500 or G_PHVUL.001G128600 or G_PHVUL.002G303900 or G_PHVUL.007G236950 or G_PHVUL.004G176900 or G_PHVUL.011G014800 or G_PHVUL.003G210800 | -
ATP:carbamate phosphotransferase | ATP + ammonium + hydrogencarbonate ⇌ H+ + H2O + ADP + carbamoyl phosphate | cytosol | 2.7.2.2 | - | -
ATP pyrophosphohydrolase | H2O + ADP ⇌ H+ + phosphate + AMP | cytosol | 3.6.1.5 | G_PHVUL.001G099900 or G_PHVUL.001G100100 or G_PHVUL.002G084900 or G_PHVUL.002G120700 | -
Xanthosine-5'-phosphate:ammonia ligase (AMP-forming) | ATP + ammonium + XMP ⇌ 2 H+ + AMP + diphosphate + GMP | cytosol | - | G_PHVUL.002G290100 | -

Genes: G_PHVUL.010G116600, G_PHVUL.003G146400, G_PHVUL.003G172100, G_PHVUL.003G194800, G_PHVUL.003G210300, G_PHVUL.003G256600, G_PHVUL.009G167100, G_PHVUL.009G159300, G_PHVUL.009G048700, G_PHVUL.009G048600, G_PHVUL.009G139100, G_PHVUL.005G042400, G_PHVUL.005G131600, G_PHVUL.005G069600, G_PHVUL.011G084000, G_PHVUL.011G054900, G_PHVUL.011G136100, G_PHVUL.011G043100, G_PHVUL.011G174800, G_PHVUL.008G044800, G_PHVUL.008G290000, G_PHVUL.008G016200, G_PHVUL.008G044900, G_PHVUL.004G024800, G_PHVUL.004G025000, G_PHVUL.004G024900, G_PHVUL.004G024700, G_PHVUL.004G102900, G_PHVUL.004G103500, G_PHVUL.007G106400, G_PHVUL.007G076300, G_PHVUL.001G075200, G_PHVUL.006G145500, G_PHVUL.006G220700, G_PHVUL.006G127800, G_PHVUL.006G115600, G_PHVUL.006G000500, G_PHVUL.002G161000, G_PHVUL.002G294200, G_PHVUL.002G116601, G_PHVUL.002G165700, G_PHVUL.002G166100, G_PHVUL.002G166000, G_PHVUL.002G165800, G_PHVUL.001G099900, G_PHVUL.001G100100, G_PHVUL.002G084900, G_PHVUL.002G120700, G_PHVUL.010G082100, G_PHVUL.003G126800, G_PHVUL.003G135600, G_PHVUL.L000462, G_PHVUL.009G231500, G_PHVUL.005G165000, G_PHVUL.011G067900, G_PHVUL.011G169700, G_PHVUL.008G013800, G_PHVUL.007G062500, G_PHVUL.001G128600, G_PHVUL.002G303900, G_PHVUL.007G236950, G_PHVUL.004G176900, G_PHVUL.011G014800, G_PHVUL.003G210800, G_PHVUL.002G290100

Subsystem: Purine metabolism